Pathway: Metabolic pathways - Afipia carboxidovorans OM5 (Goettingen) (part 3 of 7)
KEGG pathway ocg01100
Organism: Afipia carboxidovorans OM5 (Goettingen) (Prokaryotes > Bacteria > Alphaproteobacteria > Afipia)
Projected from a reference pathway through KEGG orthologs, so not all of it need apply to this organism.

Adenine ribonucleotide biosynthesis, IMP => ADP,ATP (module M00049, complete in this genome):
(2) N6-(1,2-Dicarboxyethyl)-AMP <=> AMP. N6-(1,2-Dicarboxyethyl)-AMP <=> Fumarate + AMP (R01083, EC 4.3.2.2). Catalysed by adenylosuccinate lyase: purB.
(3) AMP <=> ADP. ATP + AMP <=> 2 ADP (R00127, EC 2.7.4.3). Catalysed by adenylate kinase: adk (OCA5_c23090).
(4) ADP <=> ATP. ATP + NDP <=> ADP + Nucleoside triphosphate (R00331, EC 2.7.4.6). Catalysed by nucleoside-diphosphate kinase: ndk.

Assimilatory sulfate reduction, sulfate => H2S (module M00176, complete in this genome):
(1) Sulfate <=> Adenylyl sulfate. ATP + Sulfate <=> Diphosphate + Adenylyl sulfate (R00529, EC 2.7.7.4). Catalysed by bifunctional enzyme CysN/CysC: cysN (OCA5_c07300); sulfate adenylyltransferase subunit 2: cysD (OCA5_c07310).
(2) Adenylyl sulfate <=> 3'-Phosphoadenylyl sulfate. ATP + Adenylyl sulfate <=> ADP + 3'-Phosphoadenylyl sulfate (R00509, EC 2.7.1.25). Catalysed by bifunctional enzyme CysN/CysC: cysN.
(3) 3'-Phosphoadenylyl sulfate <=> Sulfite. Thioredoxin + 3'-Phosphoadenylyl sulfate <=> Thioredoxin disulfide + Sulfite + Adenosine 3',5'-bisphosphate (R02021, EC 1.8.4.8). Catalysed by phosphoadenosine phosphosulfate reductase: cysH (OCA5_c07340).
(4) Sulfite <=> Hydrogen sulfide. Hydrogen sulfide + 3 NADP+ + 3 H2O <=> Sulfite + 3 NADPH + 3 H+ (R00858, EC 1.8.1.2). Catalysed by sulfite reductase (NADPH) flavoprotein alpha-component: OCA5_c30720, cysJ (OCA5_c33960); sulfite reductase (NADPH) hemoprotein beta-component: cysI (OCA5_c33950).

Glycine cleavage system (module M00621, complete in this genome):
(1) Glycine + Lipoylprotein <=> [Protein]-S8-aminomethyldihydrolipoyllysine + CO2 (R03425, EC 1.4.4.2). Catalysed by glycine cleavage system P protein (glycine dehydrogenase): gcvP (OCA5_c25510).
(2) [Protein]-S8-aminomethyldihydrolipoyllysine + Tetrahydrofolate <=> Dihydrolipoylprotein + 5,10-Methylenetetrahydrofolate + Ammonia (R04125, EC 2.1.2.10). Catalysed by glycine cleavage system T protein (aminomethyltransferase): gcvT (OCA5_c25490).
(3) Dihydrolipoylprotein <=> Lipoylprotein. Dihydrolipoylprotein + NAD+ <=> Lipoylprotein + NADH + H+ (R03815, EC 1.8.1.4). Catalysed by dihydrolipoyl dehydrogenase: lpd1, lpd2.
(4) From the substrate of step 2: Glycine + Tetrahydrofolate <=> Ammonia + 5,10-Methylenetetrahydrofolate. Glycine + Tetrahydrofolate + NAD+ <=> 5,10-Methylenetetrahydrofolate + Ammonia + CO2 + NADH + H+ (R01221, EC 1.4.1.27). Catalysed by glycine cleavage system P protein (glycine dehydrogenase): gcvP; dihydrolipoyl dehydrogenase: lpd1, lpd2; glycine cleavage system T protein (aminomethyltransferase): gcvT; glycine cleavage system H protein: gcvH (OCA5_c25500).

Leucine biosynthesis, 2-oxoisovalerate => 2-oxoisocaproate (module M00432, complete in this genome):
(1) 3-Methyl-2-oxobutanoic acid + Acetyl-CoA <=> alpha-Isopropylmalate. alpha-Isopropylmalate + CoA <=> Acetyl-CoA + 3-Methyl-2-oxobutanoic acid + H2O (R01213, EC 2.3.3.13). Catalysed by 2-isopropylmalate synthase: OCA5_c15420, leuA (OCA5_c26790).
(2) alpha-Isopropylmalate => (2R,3S)-3-Isopropylmalate. alpha-Isopropylmalate <=> 2-Isopropylmaleate + H2O (R03968, EC 4.2.1.33). Catalysed by 3-isopropylmalate/(R)-2-methylmalate dehydratase large subunit: leuC (OCA5_c02460); 3-isopropylmalate/(R)-2-methylmalate dehydratase small subunit: leuD (OCA5_c02440). Then: (2R,3S)-3-Isopropylmalate <=> 2-Isopropylmaleate + H2O (R04001, EC 4.2.1.33). Catalysed by 3-isopropylmalate/(R)-2-methylmalate dehydratase large subunit: leuC; 3-isopropylmalate/(R)-2-methylmalate dehydratase small subunit: leuD.
(3) (2R,3S)-3-Isopropylmalate <=> 4-Methyl-2-oxopentanoate. (2R,3S)-3-Isopropylmalate + NAD+ <=> (2S)-2-Isopropyl-3-oxosuccinate + NADH + H+ (R04426, EC 1.1.1.85). Catalysed by 3-isopropylmalate dehydrogenase: leuB (OCA5_c02380). Then: 4-Methyl-2-oxopentanoate + CO2 <=> (2S)-2-Isopropyl-3-oxosuccinate (R01652). Non-enzymatic.

Fatty acid biosynthesis, initiation (module M00082, complete in this genome):
(1) Acetyl-CoA <=> Malonyl-CoA. ATP + Acetyl-CoA + HCO3- <=> ADP + Orthophosphate + Malonyl-CoA (R00742, EC 6.4.1.2). Catalysed by acetyl-CoA carboxylase, biotin carboxylase subunit: OCA5_c20450; acetyl-CoA carboxylase carboxyl transferase subunit alpha: accA (OCA5_c04300); acetyl-CoA carboxylase carboxyl transferase subunit beta: accD (OCA5_c00550); acetyl-CoA carboxylase biotin carboxyl carrier protein: OCA5_c20440.
(2) Malonyl-CoA <=> Malonyl-[acyl-carrier protein]. Malonyl-CoA + Acyl-carrier protein <=> CoA + Malonyl-[acyl-carrier protein] (R01626, EC 2.3.1.39). Catalysed by [acyl-carrier-protein] S-malonyltransferase: fabD1 (OCA5_c12130), fabD2 (OCA5_c16740).
(3) From the substrate of step 1: Acetyl-CoA <=> Acetyl-[acyl-carrier protein]. Reaction R01624. No gene is listed for this step.
(4) Acetyl-[acyl-carrier protein] + Malonyl-[acyl-carrier protein] <=> Acetoacetyl-[acp]. Reaction R04355 (fabB, fabF1, OCA5_c15570, fabF2, fabF3), as in step 1 of module M00083.
- Alternative to steps 3-4: Acetyl-CoA + Malonyl-[acyl-carrier protein] <=> Acetoacetyl-[acp]. Acetyl-CoA + Malonyl-[acyl-carrier protein] <=> Acetoacetyl-[acp] + CoA + CO2 (R10707, EC 2.3.1.180). Catalysed by 3-oxoacyl-[acyl-carrier-protein] synthase III: fabH1 (OCA5_c21420), fabH2 (OCA5_c32060).

dTDP-L-Rha biosynthesis, Glc-1P => dTDP-L-Rha (module M00793, complete in this genome):
(1) D-Glucose 1-phosphate <=> dTDP-glucose. dTTP + D-Glucose 1-phosphate <=> Diphosphate + dTDP-glucose (R02328, EC 2.7.7.24). Catalysed by glucose-1-phosphate thymidylyltransferase: rfbA (OCA5_c33920).
(2) dTDP-glucose <=> dTDP-4-oxo-6-deoxy-D-glucose. dTDP-glucose <=> dTDP-4-oxo-6-deoxy-D-glucose + H2O (R06513, EC 4.2.1.46). Catalysed by dTDP-glucose 4,6-dehydratase: rfbB (OCA5_c33900).
(3) dTDP-4-oxo-6-deoxy-D-glucose <=> dTDP-4-dehydro-beta-L-rhamnose (R06514, EC 5.1.3.13). Catalysed by dTDP-4-dehydrorhamnose 3,5-epimerase: rfbC1 (OCA5_c33250), rfbC2 (OCA5_c33930).
(4) dTDP-4-dehydro-beta-L-rhamnose <=> dTDP-L-rhamnose. dTDP-L-rhamnose + NADP+ <=> dTDP-4-dehydro-beta-L-rhamnose + NADPH + H+ (R02777, EC 1.1.1.133). Catalysed by dTDP-4-dehydrorhamnose reductase: rfbD (OCA5_c33910).

Lipoic acid biosynthesis, plants and bacteria, octanoyl-ACP => dihydrolipoyl-E2/H (module M00881, complete in this genome):
(1) Octanoyl-[acp] <=> [Lipoyl-carrier protein E2]-N6-octanoyl-L-lysine. Octanoyl-[acp] + Lipoyl-carrier protein E2 <=> [Lipoyl-carrier protein E2]-N6-octanoyl-L-lysine + Acyl-carrier protein (R12427, EC 2.3.1.181). Catalysed by lipoyl(octanoyl) transferase: lipB (OCA5_c22670).
(2) [Lipoyl-carrier protein E2]-N6-octanoyl-L-lysine <=> Enzyme N6-(dihydrolipoyl)lysine. [Lipoyl-carrier protein E2]-N6-octanoyl-L-lysine + [Fe-S] cluster scaffold protein carrying a [4Fe-4S]2+ cluster + 2 S-Adenosyl-L-methionine + 2 Reduced [2Fe-2S] ferredoxin + 8 H+ <=> Enzyme N6-(dihydrolipoyl)lysine + [Fe-S] cluster scaffold protein + 2 Hydrogen sulfide + 4 Fe2+ + 2 L-Methionine + 2 5'-Deoxyadenosine + 2 Oxidized [2Fe-2S] ferredoxin (R12423, EC 2.8.1.8). Catalysed by lipoyl synthase: lipA (OCA5_c19380).
(3) From the substrate of step 1: Octanoyl-[acp] <=> [Glycine cleavage system H]-N6-octanoyl-L-lysine. Octanoyl-[acp] + Glycine cleavage system H <=> [Glycine cleavage system H]-N6-octanoyl-L-lysine + Acyl-carrier protein (R12428, EC 2.3.1.181). Catalysed by lipoyl(octanoyl) transferase: lipB.
(4) [Glycine cleavage system H]-N6-octanoyl-L-lysine <=> Dihydrolipoylprotein. [Glycine cleavage system H]-N6-octanoyl-L-lysine + [Fe-S] cluster scaffold protein carrying a [4Fe-4S]2+ cluster + 2 S-Adenosyl-L-methionine + 2 Reduced [2Fe-2S] ferredoxin + 8 H+ <=> Dihydrolipoylprotein + [Fe-S] cluster scaffold protein + 2 Hydrogen sulfide + 4 Fe2+ + 2 L-Methionine + 2 5'-Deoxyadenosine + 2 Oxidized [2Fe-2S] ferredoxin (R12424, EC 2.8.1.8). Catalysed by lipoyl synthase: lipA.

Guanine ribonucleotide degradation, GMP => Urate (module M00959, complete in this genome):
(1) GMP <=> Guanosine. GMP + H2O <=> Guanosine + Orthophosphate (R01227, EC 3.1.3.5). Catalysed by 5'/3'-nucleotidase: surE.
(2) Guanosine <=> Guanine. Guanosine + Orthophosphate <=> Guanine + alpha-D-Ribose 1-phosphate (R02147, EC 2.4.2.1). Catalysed by purine-nucleoside/S-methyl-5'-thioadenosine phosphorylase / adenosine deaminase: OCA5_c09140.
(3) Guanine <=> Xanthine. Guanine + H2O <=> Xanthine + Ammonia (R01676, EC 3.5.4.3). Catalysed by guanine deaminase: OCA5_c09040, OCA5_c20350.
(4) Xanthine <=> Urate. Reaction R02103 (xdhA2, OCA5_c23830, xdhA1, xdhB, OCA5_c23820), as in step 7 of module M00958.

Serine biosynthesis, glycerate-3P => serine (module M00020, complete in this genome):
(1) 3-Phospho-D-glycerate <=> 3-Phosphonooxypyruvate. 3-Phospho-D-glycerate + NAD+ <=> 3-Phosphonooxypyruvate + NADH + H+ (R01513, EC 1.1.1.95). Catalysed by D-3-phosphoglycerate dehydrogenase / 2-oxoglutarate reductase: serA2 (OCA5_c09490).
(2) 3-Phosphonooxypyruvate <=> O-Phospho-L-serine. O-Phospho-L-serine + 2-Oxoglutarate <=> 3-Phosphonooxypyruvate + L-Glutamate (R04173, EC 2.6.1.52). Catalysed by phosphoserine aminotransferase: serC (OCA5_c09480).
(3) O-Phospho-L-serine <=> L-Serine. O-Phospho-L-serine + H2O <=> L-Serine + Orthophosphate (R00582, EC 3.1.3.3). Catalysed by phosphoserine phosphatase: serB (OCA5_c26900).

Proline biosynthesis, glutamate => proline (module M00015, complete in this genome):
(1) L-Glutamate <=> L-Glutamyl 5-phosphate. ATP + L-Glutamate <=> ADP + L-Glutamyl 5-phosphate (R00239, EC 2.7.2.11). Catalysed by glutamate 5-kinase: proB (OCA5_c33380).
(2) L-Glutamyl 5-phosphate <=> L-Glutamate 5-semialdehyde. L-Glutamate 5-semialdehyde + Orthophosphate + NADP+ <=> L-Glutamyl 5-phosphate + NADPH + H+ (R03313, EC 1.2.1.41). Catalysed by glutamate-5-semialdehyde dehydrogenase: proA (OCA5_c33390).
(3) L-Glutamate 5-semialdehyde <=> (S)-1-Pyrroline-5-carboxylate. L-Glutamate 5-semialdehyde <=> (S)-1-Pyrroline-5-carboxylate + H2O (R03314). Non-enzymatic.
(4) (S)-1-Pyrroline-5-carboxylate <=> L-Proline. L-Proline + NADP+ <=> (S)-1-Pyrroline-5-carboxylate + NADPH + H+ (R01251, EC 1.5.1.2). Catalysed by pyrroline-5-carboxylate reductase: proC (OCA5_c09100).

UDP-Glc biosynthesis, Glc => UDP-Glc (module M00549, complete in this genome):
(1) alpha-D-Glucose <=> alpha-D-Glucose 6-phosphate. ATP + alpha-D-Glucose <=> ADP + alpha-D-Glucose 6-phosphate (R01786, EC 2.7.1.2). Catalysed by glucokinase: glk (OCA5_c26230).
(2) alpha-D-Glucose 6-phosphate <=> D-Glucose 1-phosphate. D-Glucose 1-phosphate <=> alpha-D-Glucose 6-phosphate (R00959, EC 5.4.2.2). Catalysed by phosphomannomutase / phosphoglucomutase: algC (OCA5_c05810).
(3) D-Glucose 1-phosphate <=> UDP-glucose. UTP + D-Glucose 1-phosphate <=> Diphosphate + UDP-glucose (R00289, EC 2.7.7.9). Catalysed by UTP--glucose-1-phosphate uridylyltransferase: galU (OCA5_c30220).

Assimilatory nitrate reduction, nitrate => ammonia (module M00531, complete in this genome):
(1) Nitrate <=> Nitrite. Nitrite + Acceptor + H2O <=> Nitrate + Reduced acceptor (R00798, EC 1.7.99.-). Catalysed by nitrate reductase / nitrite oxidoreductase, alpha subunit: narG (OCA5_c29160); nitrate reductase / nitrite oxidoreductase, beta subunit: narH (OCA5_c29150); assimilatory nitrate reductase catalytic subunit: nasA (OCA5_c12420); nitrate reductase gamma subunit: narI (OCA5_c29130).
(2) Nitrite <=> Ammonia. Ammonia + 3 NAD+ + 2 H2O <=> Nitrite + 3 NADH + 3 H+ (R00787, EC 1.7.1.4). Catalysed by nitrite reductase [NAD(P)H] small subunit: OCA5_c12410; nitrite reductase [NAD(P)H] large subunit: nasD (OCA5_c12400). Alternatively: Ammonia + 3 NADP+ + 2 H2O <=> Nitrite + 3 NADPH + 3 H+ (R00789, EC 1.7.1.4). Catalysed by nitrite reductase [NAD(P)H] small subunit: OCA5_c12410; nitrite reductase [NAD(P)H] large subunit: nasD.

Phosphatidylcholine (PC) biosynthesis, PE => PC (module M00091, complete in this genome):
(1) Phosphatidylethanolamine <=> Phosphatidyl-N-methylethanolamine. S-Adenosyl-L-methionine + Phosphatidylethanolamine <=> S-Adenosyl-L-homocysteine + Phosphatidyl-N-methylethanolamine (R02056, EC 2.1.1.17). Catalysed by phosphatidylethanolamine/phosphatidyl-N-methylethanolamine N-methyltransferase: OCA5_c01120, pmtA1 (OCA5_c26320), pmtA2 (OCA5_c27610).
(2) Phosphatidyl-N-methylethanolamine <=> Phosphatidyl-N-dimethylethanolamine. S-Adenosyl-L-methionine + Phosphatidyl-N-methylethanolamine <=> S-Adenosyl-L-homocysteine + Phosphatidyl-N-dimethylethanolamine (R03424, EC 2.1.1.71). Catalysed by phosphatidylethanolamine/phosphatidyl-N-methylethanolamine N-methyltransferase: OCA5_c01120, pmtA1, pmtA2.
(3) Phosphatidyl-N-dimethylethanolamine <=> Phosphatidylcholine. S-Adenosyl-L-methionine + Phosphatidyl-N-dimethylethanolamine <=> S-Adenosyl-L-homocysteine + Phosphatidylcholine (R01320, EC 2.1.1.71). Catalysed by phosphatidylethanolamine/phosphatidyl-N-methylethanolamine N-methyltransferase: OCA5_c01120, pmtA1, pmtA2.

Phosphatidylethanolamine (PE) biosynthesis, PA => PS => PE (module M00093, complete in this genome):
(1) Phosphatidate <=> CDP-diacylglycerol. CTP + Phosphatidate <=> Diphosphate + CDP-diacylglycerol (R01799, EC 2.7.7.41). Catalysed by phosphatidate cytidylyltransferase: cdsA (OCA5_c20630).
(2) CDP-diacylglycerol <=> Phosphatidylserine. CDP-diacylglycerol + L-Serine <=> CMP + Phosphatidylserine (R01800, EC 2.7.8.8). Catalysed by CDP-diacylglycerol---serine O-phosphatidyltransferase: pssA (OCA5_c15470).
(3) Phosphatidylserine <=> Phosphatidylethanolamine. Phosphatidylserine <=> Phosphatidylethanolamine + CO2 (R02055, EC 4.1.1.65). Catalysed by phosphatidylserine decarboxylase: psd (OCA5_c15460).

Arginine biosynthesis, ornithine => arginine (module M00844, complete in this genome):
(1) Carbamoyl phosphate + L-Ornithine <=> L-Citrulline. Carbamoyl phosphate + L-Ornithine <=> Orthophosphate + L-Citrulline (R01398, EC 2.1.3.3). Catalysed by ornithine carbamoyltransferase: argF (OCA5_c32930).
(2) L-Citrulline + L-Aspartate <=> N-(L-Arginino)succinate. ATP + L-Citrulline + L-Aspartate <=> AMP + Diphosphate + N-(L-Arginino)succinate (R01954, EC 6.3.4.5). Catalysed by argininosuccinate synthase: argG (OCA5_c02270).
(3) N-(L-Arginino)succinate <=> L-Arginine + Fumarate. N-(L-Arginino)succinate <=> Fumarate + L-Arginine (R01086, EC 4.3.2.1). Catalysed by argininosuccinate lyase: argH (OCA5_c31920).

Glycogen biosynthesis, glucose-1P => glycogen/starch (module M00854, complete in this genome):
(1) D-Glucose 1-phosphate <=> UDP-glucose. Reaction R00289 (galU), as in step 3 of module M00549.
(2) UDP-glucose <=> Amylose. UDP-glucose + Amylose <=> UDP + Amylose (R00292, EC 2.4.1.11). Catalysed by glycogen synthase: OCA5_c10180.
(3) From the substrate of step 1: D-Glucose 1-phosphate <=> ADP-glucose. Reaction R00948. No gene is listed for this step.
(4) ADP-glucose <=> Amylose. Reaction R02421. No gene is listed for this step.
(5) Amylose <=> Starch (R02110, EC 2.4.1.18). Catalysed by 1,4-alpha-glucan branching enzyme: glgB (OCA5_c10320).

GDP-Man biosynthesis, Fru-6P => GDP-Man (module M01000, complete in this genome):
(1) D-Fructose 6-phosphate <=> D-Mannose 6-phosphate. D-Mannose 6-phosphate <=> D-Fructose 6-phosphate (R00772, EC 5.3.1.8). Catalysed by mannose-1-phosphate guanylyltransferase / mannose-6-phosphate isomerase: manC1 (OCA5_c19080), manC2 (OCA5_c26380).
(2) D-Mannose 6-phosphate <=> D-Mannose 1-phosphate (R01818, EC 5.4.2.8). Catalysed by phosphomannomutase / phosphoglucomutase: algC.
(3) D-Mannose 1-phosphate <=> GDP-mannose. GTP + D-Mannose 1-phosphate <=> Diphosphate + GDP-mannose (R00885, EC 2.7.7.13). Catalysed by mannose-1-phosphate guanylyltransferase / mannose-6-phosphate isomerase: manC1, manC2.

Cysteine biosynthesis, serine => cysteine (module M00021, complete in this genome):
(1) L-Serine <=> O-Acetyl-L-serine. L-Serine + Acetyl-CoA <=> O-Acetyl-L-serine + CoA (R00586, EC 2.3.1.30). Catalysed by serine O-acetyltransferase: cysE (OCA5_c24730).
(2) O-Acetyl-L-serine + Hydrogen sulfide <=> L-Cysteine. O-Acetyl-L-serine + Hydrogen sulfide <=> L-Cysteine + Acetate (R00897, EC 2.5.1.47). Catalysed by cysteine synthase: cysK1 (OCA5_c18050), cysK2 (OCA5_c19660).

Glutathione biosynthesis, glutamate => glutathione (module M00118, complete in this genome):
(1) L-Glutamate <=> gamma-L-Glutamyl-L-cysteine. ATP + L-Glutamate + L-Cysteine <=> ADP + Orthophosphate + gamma-L-Glutamyl-L-cysteine (R00894, EC 6.3.2.2). Catalysed by glutamate---cysteine ligase: gshA (OCA5_c32690).
(2) gamma-L-Glutamyl-L-cysteine <=> Glutathione. ATP + gamma-L-Glutamyl-L-cysteine + Glycine <=> ADP + Orthophosphate + Glutathione (R00497, EC 6.3.2.3). Catalysed by glutathione synthase: gshB (OCA5_c01240).

Phosphate acetyltransferase-acetate kinase pathway, acetyl-CoA => acetate (module M00579, complete in this genome):
(1) Acetyl-CoA <=> Acetyl phosphate. Acetyl-CoA + Orthophosphate <=> CoA + Acetyl phosphate (R00230, EC 2.3.1.8). Catalysed by phosphate acetyltransferase: OCA5_c13270, pta (OCA5_c30860).
(2) Acetyl phosphate <=> Acetate. ATP + Acetate <=> ADP + Acetyl phosphate (R00315, EC 2.7.2.1). Catalysed by acetate kinase: ackA (OCA5_c30850).

CAM (Crassulacean acid metabolism), light (module M00169, complete in this genome):
(1) (S)-Malate <=> Pyruvate + CO2. (S)-Malate + NADP+ <=> Pyruvate + CO2 + NADPH + H+ (R00216, EC 1.1.1.40). Catalysed by malate dehydrogenase (oxaloacetate-decarboxylating)(NADP+): maeA (OCA5_c17060).
(2) Pyruvate <=> Phosphoenolpyruvate. ATP + Pyruvate + Orthophosphate <=> AMP + Phosphoenolpyruvate + Diphosphate (R00206, EC 2.7.9.1). Catalysed by pyruvate, orthophosphate dikinase: ppdK (OCA5_c11380).

Proline degradation, proline => glutamate (module M00970, complete in this genome):
(1) L-Proline <=> (S)-1-Pyrroline-5-carboxylate. L-Proline + Quinone <=> (S)-1-Pyrroline-5-carboxylate + Hydroquinone (R01253, EC 1.5.5.2). Catalysed by RHH-type transcriptional regulator, proline utilization regulon repressor / proline dehydrogenase / delta 1-pyrroline-5-carboxylate dehydrogenase: putA (OCA5_c13160).
(2) (S)-1-Pyrroline-5-carboxylate <=> L-Glutamate 5-semialdehyde. L-Glutamate 5-semialdehyde <=> (S)-1-Pyrroline-5-carboxylate + H2O (R03314). Non-enzymatic.
(3) L-Glutamate 5-semialdehyde <=> L-Glutamate. L-Glutamate 5-semialdehyde + NADP+ + H2O <=> L-Glutamate + NADPH + H+ (R13148, EC 1.2.1.88). Catalysed by RHH-type transcriptional regulator, proline utilization regulon repressor / proline dehydrogenase / delta 1-pyrroline-5-carboxylate dehydrogenase: putA.

UDP-GlcA/GalA biosynthesis, UDP-Glc => UDP-GlcA => UDP-GalA (module M00999, complete in this genome):
(1) UDP-glucose <=> UDP-glucuronate. UDP-glucose + H2O + 2 NAD+ <=> UDP-glucuronate + 2 NADH + 2 H+ (R00286, EC 1.1.1.22). Catalysed by UDPglucose 6-dehydrogenase: rkpK1 (OCA5_c05770), rkpK2 (OCA5_c19070).
(2) UDP-glucuronate <=> UDP-D-galacturonate (R01385, EC 5.1.3.6). Catalysed by UDP-glucuronate 4-epimerase: OCA5_c26390.

Tetrahydrofolate biosynthesis, GTP => THF (module M00126, partly present):
(1) GTP <=> Formamidopyrimidine nucleoside triphosphate. Reaction R00428 (folE1, folE2), as in step 1 of module M00988.
(2) Formamidopyrimidine nucleoside triphosphate <=> 2,5-Diaminopyrimidine nucleoside triphosphate. Reaction R05046 (folE1, folE2), as in step 2 of module M00988.
(3) 2,5-Diaminopyrimidine nucleoside triphosphate <=> 2,5-Diamino-6-(5'-triphosphoryl-3',4'-trihydroxy-2'-oxopentyl)-amino-4-oxopyrimidine. Reaction R05048 (folE1, folE2), as in step 3 of module M00988.
(4) 2,5-Diamino-6-(5'-triphosphoryl-3',4'-trihydroxy-2'-oxopentyl)-amino-4-oxopyrimidine <=> 7,8-Dihydroneopterin 3'-triphosphate. Reaction R04639 (folE1, folE2), as in step 4 of module M00988.
(5) 7,8-Dihydroneopterin 3'-triphosphate <=> Dihydroneopterin phosphate. Reaction R04638. No gene is listed for this step.
(6) Dihydroneopterin phosphate <=> 7,8-Dihydroneopterin. Reaction R04621. No gene is listed for this step.
(7) 7,8-Dihydroneopterin <=> 6-(Hydroxymethyl)-7,8-dihydropterin. 7,8-Dihydroneopterin <=> Glycolaldehyde + 6-(Hydroxymethyl)-7,8-dihydropterin (R03504, EC 4.1.2.25). Catalysed by 7,8-dihydroneopterin aldolase/epimerase/oxygenase: folB (OCA5_c14220).
(8) 6-(Hydroxymethyl)-7,8-dihydropterin <=> 6-Hydroxymethyl-7,8-dihydropterin diphosphate. ATP + 6-(Hydroxymethyl)-7,8-dihydropterin <=> AMP + 6-Hydroxymethyl-7,8-dihydropterin diphosphate (R03503, EC 2.7.6.3). Catalysed by 2-amino-4-hydroxy-6-hydroxymethyldihydropteridine diphosphokinase: folK (OCA5_c14210).
(9) From the product of step 7: 6-(Hydroxymethyl)-7,8-dihydropterin <=> Dihydropteroate. 6-(Hydroxymethyl)-7,8-dihydropterin + 4-Aminobenzoate <=> Dihydropteroate + H2O (R03066, EC 2.5.1.15). Catalysed by dihydropteroate synthase: folP (OCA5_c14230).
(10) From the product of step 8: 6-Hydroxymethyl-7,8-dihydropterin diphosphate <=> Dihydropteroate. 6-Hydroxymethyl-7,8-dihydropterin diphosphate + 4-Aminobenzoate <=> Diphosphate + Dihydropteroate (R03067, EC 2.5.1.15). Catalysed by dihydropteroate synthase: folP.
(11) Dihydropteroate <=> Dihydrofolate. ATP + Dihydropteroate + L-Glutamate <=> ADP + Orthophosphate + Dihydrofolate (R02237, EC 6.3.2.12, 6.3.2.17). Catalysed by dihydrofolate synthase / folylpolyglutamate synthase: fgs (OCA5_c00540).
(12) Dihydrofolate <=> Tetrahydrofolate. Tetrahydrofolate + NAD+ <=> Dihydrofolate + NADH + H+ (R00936, EC 1.5.1.3). Catalysed by dihydrofolate reductase: OCA5_c17080, folA (OCA5_c26950). Alternatively: Tetrahydrofolate + NADP+ <=> Dihydrofolate + NADPH + H+ (R00939, EC 1.5.1.3). Catalysed by dihydrofolate reductase: OCA5_c17080, folA.

KDO2-lipid A biosynthesis, Raetz pathway, LpxL-LpxM type (module M00060, partly present):
(1) UDP-N-acetyl-alpha-D-glucosamine <=> UDP-3-O-(3-hydroxytetradecanoyl)-N-acetylglucosamine. (3R)-3-Hydroxytetradecanoyl-[acyl-carrier protein] + UDP-N-acetyl-alpha-D-glucosamine <=> Acyl-carrier protein + UDP-3-O-(3-hydroxytetradecanoyl)-N-acetylglucosamine (R04567, EC 2.3.1.129). Catalysed by UDP-N-acetylglucosamine acyltransferase: lpxA (OCA5_c20570).
(2) UDP-3-O-(3-hydroxytetradecanoyl)-N-acetylglucosamine <=> UDP-3-O-(3-hydroxytetradecanoyl)-D-glucosamine. UDP-3-O-(3-hydroxytetradecanoyl)-N-acetylglucosamine + H2O <=> UDP-3-O-(3-hydroxytetradecanoyl)-D-glucosamine + Acetate (R04587, EC 3.5.1.108). Catalysed by UDP-3-O-[3-hydroxymyristoyl] N-acetylglucosamine deacetylase: lpxC (OCA5_c27180).
(3) UDP-3-O-(3-hydroxytetradecanoyl)-D-glucosamine <=> UDP-2,3-bis(3-hydroxytetradecanoyl)glucosamine. UDP-3-O-(3-hydroxytetradecanoyl)-D-glucosamine + (3R)-3-Hydroxytetradecanoyl-[acyl-carrier protein] <=> UDP-2,3-bis(3-hydroxytetradecanoyl)glucosamine + Acyl-carrier protein (R04550, EC 2.3.1.191). Catalysed by UDP-3-O-[3-hydroxymyristoyl] glucosamine N-acyltransferase: lpxD (OCA5_c20590).
(4) UDP-2,3-bis(3-hydroxytetradecanoyl)glucosamine <=> Lipid X. UDP-2,3-bis(3-hydroxytetradecanoyl)glucosamine + H2O <=> UMP + Lipid X (R04549, EC 3.6.1.54). Catalysed by UDP-2,3-diacylglucosamine hydrolase: OCA5_c20560.
(5) UDP-2,3-bis(3-hydroxytetradecanoyl)glucosamine + Lipid X <=> Lipid A disaccharide. UDP-2,3-bis(3-hydroxytetradecanoyl)glucosamine + Lipid X <=> UDP + Lipid A disaccharide (R04606, EC 2.4.1.182). Catalysed by lipid-A-disaccharide synthase: lpxB (OCA5_c20550).
(6) Lipid A disaccharide <=> 2,3,2'3'-Tetrakis(3-hydroxytetradecanoyl)-D-glucosaminyl-1,6-beta-D-glucosamine 1,4'-bisphosphate. ATP + Lipid A disaccharide <=> ADP + 2,3,2'3'-Tetrakis(3-hydroxytetradecanoyl)-D-glucosaminyl-1,6-beta-D-glucosamine 1,4'-bisphosphate (R04657, EC 2.7.1.130). Catalysed by tetraacyldisaccharide 4'-kinase: lpxK (OCA5_c08640).
(7) 2,3,2'3'-Tetrakis(3-hydroxytetradecanoyl)-D-glucosaminyl-1,6-beta-D-glucosamine 1,4'-bisphosphate <=> 3-Deoxy-D-manno-octulosonyl-lipid IV(A). 2,3,2'3'-Tetrakis(3-hydroxytetradecanoyl)-D-glucosaminyl-1,6-beta-D-glucosamine 1,4'-bisphosphate + CMP-3-deoxy-D-manno-octulosonate <=> 3-Deoxy-D-manno-octulosonyl-lipid IV(A) + CMP (R04658, EC 2.4.99.12). Catalysed by 3-deoxy-D-manno-octulosonic-acid transferase: waaA (OCA5_c08630).
(8) 3-Deoxy-D-manno-octulosonyl-lipid IV(A) <=> KDO2-lipid IVA. 3-Deoxy-D-manno-octulosonyl-lipid IV(A) + CMP-3-deoxy-D-manno-octulosonate <=> KDO2-lipid IVA + CMP (R05074, EC 2.4.99.13). Catalysed by 3-deoxy-D-manno-octulosonic-acid transferase: waaA.
(9) KDO2-lipid IVA <=> Lauroyl-KDO2-lipid IV(A). Dodecanoyl-[acyl-carrier protein] + KDO2-lipid IVA <=> Lauroyl-KDO2-lipid IV(A) + Acyl-carrier protein (R05146, EC 2.3.1.241). Catalysed by Kdo2-lipid IVA lauroyltransferase/acyltransferase: OCA5_c15540.
(10) Lauroyl-KDO2-lipid IV(A) <=> KDO2-lipid A. Reaction R05075. No gene is listed for this step.

Methionine biosynthesis, aspartate => homoserine => methionine (module M00017, partly present):
(1) L-Aspartate <=> 4-Phospho-L-aspartate. Reaction R00480 (OCA5_c04150), as in step 1 of module M00016.
(2) 4-Phospho-L-aspartate <=> L-Aspartate 4-semialdehyde. Reaction R02291 (asd), as in step 2 of module M00016.
(3) L-Aspartate 4-semialdehyde <=> L-Homoserine. Reaction R01773 (hom), as in step 3 of module M00018. Alternatively: Reaction R01775 (hom), as in step 3 of module M00018.
(4) L-Homoserine <=> O-Succinyl-L-homoserine. Succinyl-CoA + L-Homoserine <=> CoA + O-Succinyl-L-homoserine (R01777, EC 2.3.1.46). Catalysed by homoserine O-acetyltransferase/O-succinyltransferase: OCA5_c10570, metX (OCA5_c31770).
(5) O-Succinyl-L-homoserine <=> L-Cystathionine. Reaction R03260. No gene is listed for this step.
(6) From the product of step 3: L-Homoserine <=> O-Phospho-L-homoserine. Reaction R01771 (thrB), as in step 4 of module M00018.
(7) O-Phospho-L-homoserine <=> L-Cystathionine. Reaction R13363. No gene is listed for this step.
(8) L-Cystathionine <=> L-Homocysteine. L-Cystathionine + H2O <=> L-Homocysteine + Ammonia + Pyruvate (R01286, EC 4.4.1.13). Catalysed by cysteine-S-conjugate beta-lyase: metC (OCA5_c19710).
(9) L-Homocysteine <=> L-Methionine. 5-Methyltetrahydrofolate + L-Homocysteine <=> Tetrahydrofolate + L-Methionine (R00946, EC 2.1.1.13). Catalysed by 5-methyltetrahydrofolate--homocysteine methyltransferase: metH (OCA5_c06930). Alternatively: 5-Methyltetrahydropteroyltri-L-glutamate + L-Homocysteine <=> Tetrahydropteroyltri-L-glutamate + L-Methionine (R04405, EC 2.1.1.14). Catalysed by 5-methyltetrahydropteroyltriglutamate--homocysteine methyltransferase: OCA5_c06710, metE (OCA5_c13230).

Heme biosynthesis, plants and bacteria, glutamate => heme (module M00121, partly present):
(1) L-Glutamate <=> L-Glutamyl-tRNA(Glu). tRNA(Glu) + L-Glutamate + ATP <=> L-Glutamyl-tRNA(Glu) + Diphosphate + AMP (R05578, EC 6.1.1.17). Catalysed by glutamyl-tRNA synthetase: gltX (OCA5_c20520).
(2) L-Glutamyl-tRNA(Glu) <=> (S)-4-Amino-5-oxopentanoate. Reaction R04109. No gene is listed for this step.
(3) (S)-4-Amino-5-oxopentanoate <=> 5-Aminolevulinate. Reaction R02272. No gene is listed for this step.
(4) 5-Aminolevulinate <=> Porphobilinogen. 2 5-Aminolevulinate <=> Porphobilinogen + 2 H2O (R00036, EC 4.2.1.24). Catalysed by porphobilinogen synthase: hemB (OCA5_c21630).
(5) Porphobilinogen <=> Hydroxymethylbilane. 4 Porphobilinogen + H2O <=> Hydroxymethylbilane + 4 Ammonia (R00084, EC 2.5.1.61). Catalysed by hydroxymethylbilane synthase: hemC (OCA5_c09740).
(6) Hydroxymethylbilane <=> Uroporphyrinogen III. Hydroxymethylbilane <=> Uroporphyrinogen III + H2O (R03165, EC 4.2.1.75). Catalysed by uroporphyrinogen-III synthase: OCA5_c01990.
(7) Uroporphyrinogen III <=> Coproporphyrinogen III. Uroporphyrinogen III <=> Coproporphyrinogen III + 4 CO2 (R03197, EC 4.1.1.37). Catalysed by uroporphyrinogen decarboxylase: hemE (OCA5_c09750).
(8) Coproporphyrinogen III <=> Protoporphyrinogen IX. Coproporphyrinogen III + Oxygen <=> Protoporphyrinogen IX + 2 CO2 + 2 H2O (R03220, EC 1.3.3.3). Catalysed by coproporphyrinogen III oxidase: hemF (OCA5_c10900). Alternatively: Coproporphyrinogen III + 2 S-Adenosyl-L-methionine <=> Protoporphyrinogen IX + 2 CO2 + 2 L-Methionine + 2 5'-Deoxyadenosine (R06895, EC 1.3.98.3). Catalysed by oxygen-independent coproporphyrinogen III oxidase: hemN (OCA5_c29190).
(9) Protoporphyrinogen IX <=> Protoporphyrin. Protoporphyrinogen IX + 3 Acceptor <=> Protoporphyrin + 3 Reduced acceptor (R12605, EC 1.3.99.-). Catalysed by protoporphyrinogen IX oxidase: OCA5_c01470.
(10) Protoporphyrin <=> Heme. Protoporphyrin + Fe2+ <=> Heme + 2 H+ (R00310, EC 4.98.1.1). Catalysed by protoporphyrin/coproporphyrin ferrochelatase: hemH (OCA5_c30330).

Photorespiration (module M00532, partly present):
(1) D-Ribulose 1,5-bisphosphate <=> 2-Phosphoglycolate + 3-Phospho-D-glycerate. D-Ribulose 1,5-bisphosphate + Oxygen <=> 3-Phospho-D-glycerate + 2-Phosphoglycolate (R03140, EC 4.1.1.39). Catalysed by ribulose-bisphosphate carboxylase large chain: cbbL; ribulose-bisphosphate carboxylase small chain: cbbS.
(2) 2-Phosphoglycolate <=> Glycolate. 2-Phosphoglycolate + H2O <=> Glycolate + Orthophosphate (R01334, EC 3.1.3.18). Catalysed by phosphoglycolate phosphatase: gph (OCA5_c15300), gph (OCA5_pHCG300510).
(3) Glycolate + Oxygen <=> Glyoxylate + Hydrogen peroxide (R00475, EC 1.1.3.15). Catalysed by glycolate dehydrogenase FAD-linked subunit: glcD1 (OCA5_c08330); glycolate dehydrogenase FAD-binding subunit: glcE (OCA5_c08340); glycolate dehydrogenase iron-sulfur subunit: glcF (OCA5_c08350).
(4) Hydrogen peroxide => Oxygen. 2 Hydrogen peroxide <=> Oxygen + 2 H2O (R00009, EC 1.11.1.6). Catalysed by catalase: katA (OCA5_c00340).
(5) From the product of step 3: Glyoxylate + L-Glutamate <=> 2-Oxoglutarate + Glycine. Glycine + 2-Oxoglutarate <=> Glyoxylate + L-Glutamate (R00372, EC 2.6.1.44). Catalysed by alanine-glyoxylate transaminase / serine-glyoxylate transaminase / serine-pyruvate transaminase: sgaA1 (OCA5_c13760), sgaA2 (OCA5_c13780).
- Alternative to step 5: Glyoxylate <=> Glycine. L-Alanine + Glyoxylate <=> Pyruvate + Glycine (R00369, EC 2.6.1.44). Catalysed by alanine-glyoxylate transaminase / serine-glyoxylate transaminase / serine-pyruvate transaminase: sgaA1, sgaA2.
(6) Glycine <=> L-Serine. 5,10-Methylenetetrahydrofolate + Glycine + H2O <=> Tetrahydrofolate + L-Serine (R00945, EC 2.1.2.1). Catalysed by glycine hydroxymethyltransferase: glyA (OCA5_c21580).
(7) L-Serine + Glyoxylate <=> Hydroxypyruvate + Glycine (R00588, EC 2.6.1.45). Catalysed by alanine-glyoxylate transaminase / serine-glyoxylate transaminase / serine-pyruvate transaminase: sgaA1, sgaA2.
(8) Hydroxypyruvate <=> D-Glycerate. D-Glycerate + NAD+ <=> Hydroxypyruvate + NADH + H+ (R01388, EC 1.1.1.26). Catalysed by glyoxylate reductase: gyaR1 (OCA5_c00400).
(9) D-Glycerate <=> 3-Phospho-D-glycerate. Reaction R01514. No gene is listed for this step.
(10) From the product of step 7: Glycine <=> Ammonia. Reaction R01221 (gcvP, lpd1, lpd2, gcvT, gcvH), as in step 4 of module M00621.

Riboflavin biosynthesis, plants and bacteria, GTP => riboflavin/FMN/FAD (module M00125, partly present):
(1) GTP <=> 2,5-Diamino-6-(5-phospho-D-ribosylamino)pyrimidin-4(3H)-one. GTP + 4 H2O <=> Formate + 2,5-Diamino-6-(5-phospho-D-ribosylamino)pyrimidin-4(3H)-one + 2 Orthophosphate (R00425, EC 3.5.4.25). Catalysed by 3,4-dihydroxy 2-butanone 4-phosphate synthase / GTP cyclohydrolase II: ribB (OCA5_c11620).
(2) 2,5-Diamino-6-(5-phospho-D-ribosylamino)pyrimidin-4(3H)-one <=> 5-Amino-6-(5'-phosphoribosylamino)uracil. 2,5-Diamino-6-(5-phospho-D-ribosylamino)pyrimidin-4(3H)-one + H2O <=> 5-Amino-6-(5'-phosphoribosylamino)uracil + Ammonia (R03459, EC 3.5.4.26). Catalysed by diaminohydroxyphosphoribosylaminopyrimidine deaminase / 5-amino-6-(5-phosphoribosylamino)uracil reductase: ribD (OCA5_c21560).
(3) 5-Amino-6-(5'-phosphoribosylamino)uracil <=> 5-Amino-6-(5'-phospho-D-ribitylamino)uracil. 5-Amino-6-(5'-phospho-D-ribitylamino)uracil + NADP+ <=> 5-Amino-6-(5'-phosphoribosylamino)uracil + NADPH + H+ (R03458, EC 1.1.1.193). Catalysed by diaminohydroxyphosphoribosylaminopyrimidine deaminase / 5-amino-6-(5-phosphoribosylamino)uracil reductase: ribD.
(4) 5-Amino-6-(5'-phospho-D-ribitylamino)uracil <=> 5-Amino-6-(1-D-ribitylamino)uracil. Reaction R07280. No gene is listed for this step.
(5) New starting compound: D-Ribulose 5-phosphate <=> L-3,4-Dihydroxybutan-2-one 4-phosphate. D-Ribulose 5-phosphate <=> L-3,4-Dihydroxybutan-2-one 4-phosphate + Formate (R07281, EC 4.1.99.12). Catalysed by 3,4-dihydroxy 2-butanone 4-phosphate synthase / GTP cyclohydrolase II: ribB.
(6) 5-Amino-6-(1-D-ribitylamino)uracil + L-3,4-Dihydroxybutan-2-one 4-phosphate <=> 6,7-Dimethyl-8-(D-ribityl)lumazine. 5-Amino-6-(1-D-ribitylamino)uracil + L-3,4-Dihydroxybutan-2-one 4-phosphate <=> 6,7-Dimethyl-8-(D-ribityl)lumazine + 2 H2O + Orthophosphate (R04457, EC 2.5.1.78). Catalysed by 6,7-dimethyl-8-ribityllumazine synthase: ribH (OCA5_c21540).
(7) 6,7-Dimethyl-8-(D-ribityl)lumazine <=> Riboflavin. 2 6,7-Dimethyl-8-(D-ribityl)lumazine <=> Riboflavin + 5-Amino-6-(1-D-ribitylamino)uracil (R00066, EC 2.5.1.9). Catalysed by riboflavin synthase: ribE (OCA5_c21550).
